One subsystem of Bacillus_subtilis_subsp._subtilis_str._168_SEED_model (yw595/SEED), a genome-scale metabolic model of Bacillus subtilis subsp. subtilis str. 168: 4 reactions and 8 genes.
The model file names no subsystems; reactions are grouped by the subsystem or pathway that their identifiers have in BiGG, VMH, KEGG or MetaCyc, so a group may be only a fragment of its pathway.

1. Palmitaldehyde:NAD+ oxidoreductase, EC 1.2.1.48
   H2O + NAD + Hexadecanal <=> NADH + 2 H+ + Palmitate  (cytosol)
   Genes: (peg.3991) or (peg.1936) or (peg.3888)

2. Acetyl-CoA:acetyl-CoA C-acetyltransferase, EC 2.3.1.9
   2 Acetyl-CoA <=> CoA + Acetoacetyl-CoA  (cytosol)
   Genes: peg.2421

3. (S)-3-Hydroxybutanoyl-CoA:NAD+ oxidoreductase, EC 1.1.1.35
   NAD + (S)-3-Hydroxybutyryl-CoA <=> NADH + H+ + Acetoacetyl-CoA  (cytosol)
   Genes: (peg.2420) or (peg.3289)

4. (S)-3-Hydroxybutanoyl-CoA hydro-lyase, EC 4.2.1.17
   (S)-3-Hydroxybutyryl-CoA <=> H2O + Crotonyl-CoA  (cytosol)
   Genes: (peg.1825) or (peg.2857)

Subsystem: Fatty Acid Degradation